# Cardiolipin Biosynthesis CL(i-15:0/18:2(9Z,11Z)/19:0/24:0) (SMP0703036)

Organism: Rattus norvegicus
Category: Metabolite Pathway / Metabolic
Propagated by homology from SMP0242376

## Summary
Cardiolipin (CL) is an important component of the inner mitochondrial membrane where it constitutes about 20% of the total lipid composition. It is essential for the optimal function of numerous enzymes that are involved in mitochondrial energy metabolism (Wikipedia). Cardiolipin biosynthesis occurs mainly in the mitochondria, but there also exists an alternative synthesis route for CDP-diacylglycerol that takes place in the endoplasmic reticulum. This second route may supplement this pathway. All membrane-localized enzymes are coloured dark green in the image. First, dihydroxyacetone phosphate (or glycerone phosphate) from glycolysis is used by the cytosolic enzyme glycerol-3-phosphate dehydrogenase [NAD(+)] to synthesize sn-glycerol 3-phosphate. Second, the mitochondrial outer membrane enzyme glycerol-3-phosphate acyltransferase esterifies an acyl-group to the sn-1 position of sn-glycerol 3-phosphate to form 1-acyl-sn-glycerol 3-phosphate (lysophosphatidic acid or LPA). Third, the enzyme 1-acyl-sn-glycerol-3-phosphate acyltransferase converts LPA into phosphatidic acid (PA or 1,2-diacyl-sn-glycerol 3-phosphate) by esterifying an acyl-group to the sn-2 position of the glycerol backbone. PA is then transferred to the inner mitochondrial membrane to continue cardiolipin synthesis. Fourth, magnesium-dependent phosphatidate cytidylyltransferase catalyzes the conversion of PA into CDP-diacylglycerol. Fifth, CDP-diacylglycerol--glycerol-3-phosphate 3-phosphatidyltransferase synthesizes phosphatidylglycerophosphate (PGP). Sixth, phosphatidylglycerophosphatase and protein-tyrosine phosphatase dephosphorylates PGP to form phosphatidylglycerol (PG). Last, cardiolipin synthase catalyzes the synthesis of cardiolipin by transferring a phosphatidyl group from a second CDP-diacylglycerol to PG. It requires a divalent metal cation cofactor.

## References
PMID 15057822, PMID 22673903, PMID 15489334, PMID 15632090